Butanoate metabolism in Proteus mirabilis HI4320
Subsystem of EMBL GEMs Proteus mirabilis HI4320, a genome-scale metabolic model of Proteus mirabilis HI4320. It holds 3 reactions and 2 genes.
The model file names no subsystems; reactions are grouped by the subsystem or pathway that their identifiers have in BiGG, VMH, KEGG or MetaCyc, so a group may be only a fragment of its pathway.

1. Acetoin dehydrogenase, EC 1.1.1.303
   NAD+ + R Acetoin => H+ + NADH + Diacetyl  (cytosol)
   Genes: PMI_RS10305 [WP_004244145_1]

2. Acetoin dehydrogenase
   NADP+ + R Acetoin => H+ + NADPH + Diacetyl  (cytosol)
   Genes: PMI_RS10305 [WP_004244145_1]

3. HCO3 equilibration reaction, EC 4.2.1.1
   CO2 + H2O <=> H+ + Bicarbonate  (cytosol)
   Genes: can [WP_004245038_1] (can also be spontaneous)